One subsystem of CP012830 (sDiegoMart/coralme), a genome-scale metabolic model of an organism or community that the file does not name: 38 reactions and 42 genes.
The model file names no subsystems; reactions are grouped by the subsystem or pathway that their identifiers have in BiGG, VMH, KEGG or MetaCyc, so a group may be only a fragment of its pathway.

reaction | equation | compartment | EC | gene rule | PMID
Acetylornithine deacetylase | H2O + N2-Acetyl-L-ornithine => Acetate + Ornithine | cytosol | 3.5.1.14, 3.5.1.16, 2.3.1.1, 2.3.1.35 | G_PA14_68770 or G_PA14_57210 | -
Ornithine carbamoyltransferase | Ornithine + Carbamoyl phosphate <=> Phosphate + H+ + L-Citrulline | cytosol | 2.1.3.3 | G_PA14_18610 and G_PA14_68340 | -
Argininosuccinate synthase | ATP + L-Aspartate + L-Citrulline => H+ + AMP + Diphosphate + N(omega)-(L-Arginino)succinate | cytosol | 6.3.4.5 | G_PA14_18740 | -
Argininosuccinate lyase | N(omega)-(L-Arginino)succinate <=> Fumarate + L-Arginine | cytosol | 4.3.2.1 | G_PA14_69500 | -
Arginine decarboxylase | H+ + L-Arginine => CO2 + Agmatine | cytosol | 4.1.1.19 | G_PA14_63990 or G_PA14_41020 | -
L Arginine pyruvate transaminase | Pyruvate + L-Arginine <=> L-Alanine + 2-Oxoarginine | cytosol | 2.6.1.84 | G_PA14_65770 | -
Oxoarginine decarboxylase | H+ + 2-Oxoarginine => CO2 + 4-Guanidinobutanal | cytosol | 4.1.1.75 | G_PA14_65795 | -
4 Guanidinobutanoate | H2O + NAD+ + 4-Guanidinobutanal => 2 H+ + NADH + 4 Guanidinobutanoate | cytosol | 1.2.1.54, 1.2.1.- | G_PA14_70140 | -
4-Guanidinobutanoate amidinohydrolase | H2O + 4 Guanidinobutanoate => 4-Aminobutanoate + Urea | cytosol | 3.5.3.7 | G_PA14_46070 | -
4-aminobutyrate transaminase | 2-Oxoglutarate + 4-Aminobutanoate => L-Glutamate + Succinic semialdehyde | cytosol | 2.6.1.19, 2.6.1.22 | G_PA14_03450 | -
N-acetylglutamate synthase | L-Glutamate + Acetyl-CoA => H+ + CoA + N-Acetyl-L-glutamate | cytosol | 2.3.1.1, 2.3.1.35 | G_PA14_68740 or G_PA14_57210 | -
Acetylglutamate kinase | ATP + N-Acetyl-L-glutamate => ADP + N-Acetyl-L-glutamyl 5-phosphate | cytosol | 2.7.2.8 | G_PA14_70280 | -
N-acetyl-g-glutamyl-phosphate reductase | Phosphate + NADP+ + N-Acetyl-L-glutamate 5-semialdehyde <=> H+ + NADPH + N-Acetyl-L-glutamyl 5-phosphate | cytosol | 1.2.1.38 | G_PA14_08480 | -
Acetylornithine transaminase | 2-Oxoglutarate + N2-Acetyl-L-ornithine <=> L-Glutamate + N-Acetyl-L-glutamate 5-semialdehyde | cytosol | 2.6.1.11, 2.6.1.17 | G_PA14_52720 | -
N-acetylornithine deacetylase | H2O + N-Acetyl-L-glutamate 5-semialdehyde => Acetate + L-Glutamate 5-semialdehyde | cytosol | 3.5.1.16 | G_PA14_68770 or G_PA14_71180 | -
L-glutamate 5-semialdehyde dehydratase (spontaneous) | L-Glutamate 5-semialdehyde => H2O + H+ + 1-Pyrroline-5-carboxylate | cytosol | - | G_PA_s0001 | -
Pyrroline-5-carboxylate reductase | 2 H+ + NADPH + 1-Pyrroline-5-carboxylate => NADP+ + L-Proline | cytosol | 1.5.1.2 | G_PA14_05150 | -
Glutamate 5-kinase | ATP + L-Glutamate => ADP + L-Glutamate 5-phosphate | cytosol | 2.7.2.11 | G_PA14_60420 | -
Glutamate-5-semialdehyde dehydrogenase | H+ + NADPH + L-Glutamate 5-phosphate => Phosphate + NADP+ + L-Glutamate 5-semialdehyde | cytosol | 1.2.1.41 | G_PA14_12010 | -
2-keto-4-methylthiobutyrate transamination | L-Glutamate + 2-keto-4-methylthiobutyrate => 2-Oxoglutarate + L-Methionine | cytosol | 2.6.1.5, 2.6.1.57, 2.6.1.- | G_PA14_14940 | -
Putrescine Transaminase | 2-Oxoglutarate + Putrescine => L-Glutamate + 4-Aminobutanal | cytosol | 2.6.1.29, 2.6.1.82, 2.6.1.- | G_PA14_03900 | -
Aminobutyraldehyde dehydrogenase | H2O + NAD+ + 4-Aminobutanal => 2 H+ + NADH + 4-Aminobutanoate | cytosol | 1.2.1.-, 1.2.1.19, 1.2.1.3, 1.2.1.54 | G_PA14_70140 or G_PA14_35880 | -
Succinylornithine transaminase | 2-Oxoglutarate + N2-Succinyl-L-ornithine => L-Glutamate + N2-Succinyl-L-glutamate 5-semialdehyde | cytosol | 2.6.1.81, 2.6.1.11, 2.6.1.17 | G_PA14_52720 | -
Succinylglutamic semialdehyde dehydrogenase | H2O + NAD+ + N2-Succinyl-L-glutamate 5-semialdehyde => 2 H+ + NADH + N2-Succinyl-L-glutamate | cytosol | 1.2.1.71 | G_PA14_52670 | -
Succinylglutamate desuccinylase | H2O + N2-Succinyl-L-glutamate => L-Glutamate + Succinate | cytosol | 3.5.1.96 | G_PA14_52630 | -
Succinate-semialdehyde dehydrogenase (NADP) | H2O + NADP+ + Succinic semialdehyde => 2 H+ + NADPH + Succinate | cytosol | 1.2.1.16, 1.2.1.79, 1.2.1.20 | G_PA14_03430 | -
Arginine succinyltransferase | Succinyl-CoA + L-Arginine => H+ + CoA + N2-Succinyl-L-arginine | cytosol | 2.3.1.109 | G_PA14_52690 and G_PA14_52700 | -
Succinylarginine dihydrolase | 2 H2O + 2 H+ + N2-Succinyl-L-arginine => 2 Ammonium + CO2 + N2-Succinyl-L-ornithine | cytosol | 3.5.3.23 | G_PA14_52660 | -
L-Arginine amidinohydrolase | H2O + L-Arginine => Ornithine + Urea | cytosol | 3.5.3.17, 3.5.3.8, 3.5.3.7 | G_PA14_46070 | -
Ornithine cyclodeaminase | Ornithine => Ammonium + L-Proline | cytosol | 4.3.1.12, 1.4.1.- | G_PA14_14020 | -
Ornithine Decarboxylase | H+ + Ornithine => CO2 + Putrescine | cytosol | 4.1.1.17 | G_PA14_58630 | -
Spermidine synthase | S-Adenosylmethioninamine + Putrescine => H+ + 5-Methylthioadenosine + Spermidine | cytosol | 2.5.1.16 | G_PA14_42690 | -
5  methylthioadenosine phosphorylase | Phosphate + 5-Methylthioadenosine => Adenine + 5-Methylthio-5-deoxy-D-ribose 1-phosphate | cytosol | 2.4.2.28, 2.4.2.44 | G_PA14_25210 | -
5-methylthioribose-1-phosphate isomerase | 5-Methylthio-5-deoxy-D-ribose 1-phosphate <=> 5-Methylthio-5-deoxy-D-ribulose 1-phosphate | cytosol | 5.3.1.23 | G_PA14_23250 | -
5-Methylthio-5-deoxy-D-ribulose 1-phosphate dehydratase | 5-Methylthio-5-deoxy-D-ribulose 1-phosphate => H2O + 2,3-diketo-5-methylthio-1-phosphopentane | cytosol | 4.2.1.109 | G_PA14_42740 | -
Adenosylmethionine decarboxylase | H+ + S-Adenosyl-L-methionine => CO2 + S-Adenosylmethioninamine | cytosol | 4.1.1.50 | G_PA14_08390 | -
Aminopeptidase (pro-gly) | H2O + L-Prolinylglycine => Glycine + L-Proline | cytosol | 3.4.11.1, 3.4.11.2 | G_PA14_14470 or G_PA14_24270 | -
Carbamoyl-phosphate synthase (glutamine-hydrolysing) | 2 ATP + H2O + Bicarbonate + L-Glutamine => 2 ADP + L-Glutamate + Phosphate + 2 H+ + Carbamoyl phosphate | cytosol | 6.3.5.5 | G_PA14_62910 and G_PA14_62930 | -

Genes: G_PA14_03450, G_PA14_70140, G_PA14_35880, G_PA14_70280, G_PA14_68740, G_PA14_57210, G_PA14_68770, G_PA14_52720, G_PA14_08390, G_PA14_08480, G_PA14_14470, G_PA14_24270, G_PA14_63990, G_PA14_41020, G_PA14_69500, G_PA14_18740, G_PA14_65770, G_PA14_52690, G_PA14_52700, G_PA_s0001, G_PA14_12010, G_PA14_60420, G_PA14_46070, G_PA14_42740, G_PA14_25210, G_PA14_23250, G_PA14_71180, G_PA14_65795, G_PA14_18610, G_PA14_68340, G_PA14_14020, G_PA14_58630, G_PA14_05150, G_PA14_03900, G_PA14_52660, G_PA14_52630, G_PA14_52670, G_PA14_42690, G_PA14_03430, G_PA14_62910, G_PA14_62930, G_PA14_14940

Subsystem: Arginine and proline metabolism